Gut microbiome atlas model msp_1979: Phenylalanine metabolism
Organism: Lachnospiraceae bacterium UBA3273 (metagenomic species pangenome msp_1979)
6 reactions.
The model file names no subsystems; reactions are grouped by the subsystem or pathway that their identifiers have in BiGG, VMH, KEGG or MetaCyc, so a group may be only a fragment of its pathway.

reaction | equation | compartment | EC | gene rule | PMID
rxn00493: L-Phenylalanine:2-oxoglutarate aminotransferase | 2-Oxoglutarate + L-Phenylalanine ⇌ L-Glutamate + Phenylpyruvate | cytosol | 2.6.1.1, 2.6.1.1, 2.6.1.9, 2.6.1.5, 2.6.1.57, 2.6.1.58, 2.6.1.9 | - | -
rxn00540: 4-hydroxy-2-oxopentanoate pyruvate-lyase | Pyruvate + Acetaldehyde ⇌ 4-Hydroxy-2-oxovalerate | cytosol | 4.1.3.39 | - | -
rxn00598: Succinyl-CoA:acetyl-CoA C-acyltransferase | CoA + 3-Oxoadipyl-CoA → Acetyl-CoA + Succinyl-CoA | cytosol | 2.3.1.16, 2.3.1.174 | - | -
rxn01426: S-Adenosyl-L-methionine:caffeoyl-CoA 3-O-methyltransferase | S-Adenosyl-L-methionine + Caffeoyl-CoA → S-Adenosyl-homocysteine + H+ + Feruloyl-CoA | cytosol | 2.1.1.104 | - | -
rxn01843: 2-phenylacetamide amidohydrolase | H2O + H+ + 2-Phenylacetamide ⇌ NH3 + PACT | cytosol | 3.5.1.4 | - | -
rxn04750: (S)-3-hydroxyacyl-CoA:NAD+ oxidoreductase | NADH + H+ + 3-Oxoadipyl-CoA → NAD + (3S)-3-Hydroxyadipyl-CoA | cytosol | 1.1.1.35 | - | -